Path2Models BMID000000140740: C5-Branched dibasic acid metabolism
Organism: Burkholderia mallei (strain NCTC 10229)
5 reactions and 13 genes.
The model assigns no subsystems; reactions are grouped by the KEGG pathway of their KEGG reaction, so a group may be only a fragment of its pathway. Arrows are two-way because the pipeline did not curate directions.

1. R03898 (MNXR15483_i), EC 4.2.1.35
   H2O + citraconate(2-) <=> D-erythro-3-methylmalate(2-)  (intracellular)
   Genes: BMA10229_1849 or BMA10229_1851

2. (2R,3S)-3-methylmalate:NAD+ oxidoreductase (MNXR14719_i), EC 1.1.1.85, 1.1.1.n5
   NADH(2-) + CO(2) + 2-oxobutanoate <=> D-erythro-3-methylmalate(2-) + NAD(+)  (intracellular)
   Genes: BMA10229_1852

3. (R)-2-Methylmalate hydro-lyase (MNXR7636_i), EC 4.2.1.35
   H2O + citraconate(2-) <=> D-citramalate(2-)  (intracellular)
   Genes: BMA10229_1849 or BMA10229_1851

4. pyruvate:pyruvate acetaldehydetransferase (decarboxylating) (MNXR392_i), EC 2.2.1.6, 4.1.3.18
   H(+) + 2 pyruvate <=> CO(2) + 2-acetyllactate  (intracellular)
   Genes: BMA10229_1587 or BMA10229_A0752 or BMA10229_A0753 or BMA10229_A1548 or MetaCyc_GJI8_4994_MONOMER or MetaCyc_GJI8_752_MONOMER or MetaCyc_GJI8_753_MONOMER or MetaCyc_GJI8_1548_MONOMER

5. Itaconate:CoA ligase (ADP-forming) (MNXR3139_i), EC 6.2.1.5
   CoA + itaconate(2-) + ATP <=> itaconyl-CoA(5-) + ADP + phosphate  (intracellular)
   Genes: BMA10229_A2400 or BMA10229_A2401